AGORA2 Helicobacter pylori NAK7: Pyrimidine synthesis
Organism: Helicobacter pylori NAK7
9 reactions and 11 genes.
Reactions are grouped by the subsystem they have in other AGORA2 strains.

- 2 ATP + L-glutamine + H2O + Bicarbonate -> 2 ADP + Carbamoyl phosphate + L-glutamate + 2 H+ + phosphate in the cytoplasm. Carbamoyl-Phosphate Synthase (Glutamine-Hydrolysing) (EC 6.3.5.5), encoded by 1282880.3.1438_1.peg or 1282880.3.1568_4.peg.
- L-aspartate + Carbamoyl phosphate -> N-Carbamoyl-L-aspartate + H+ + phosphate in the cytoplasm. aspartate carbamoyltransferase (EC 2.1.3.2), encoded by 1282880.3.108_5.peg.
- (S)-dihydroorotate + H2O <-> N-Carbamoyl-L-aspartate + H+ in the cytoplasm. Dihydroorotase (EC 3.5.2.3), encoded by 1282880.3.1047_6.peg.
- ATP + L-glutamine + H2O + UTP -> ADP + CTP + L-glutamate + 2 H+ + phosphate in the cytoplasm. CTP Synthase (Glutamine) (EC 6.3.4.2), encoded by 1282880.3.606_19.peg.
- (S)-dihydroorotate + Ubiquinone-8 -> Orotate + Ubiquinol-8 in the cytoplasm. dihydoorotic acid dehydrogenase (quinone8) (EC 1.3.5.2), encoded by 1282880.3.35_7.peg.
- Orotate + 5-Phospho-alpha-D-ribose 1-diphosphate -> Orotidine 5-phosphate + Diphosphate in the cytoplasm. Orotidine-5-phosphate pyrophosphate phosphoribosyltransferase (EC 2.4.2.10), encoded by 1282880.3.268_13.peg.
- H+ + Orotidine 5-phosphate -> CO2 + UMP in the cytoplasm. Orotidine-5-Phosphate Decarboxylase (EC 4.1.1.23), encoded by 1282880.3.488_14.peg.
- (S)-dihydroorotate + Menaquinone 8 -> Menaquinol 8 + Orotate in the cytoplasm. dihydroorotic acid (menaquinone-8) (EC 1.3.5.2), encoded by 1282880.3.35_7.peg.
- alpha-D-Ribose 5-phosphate + uracil <-> H2O + Pseudouridine 5-phosphate in the cytoplasm. yUMP synthetase (EC 4.2.1.70), encoded by (unknown gene and H047_RS0105975) or unknown genes and H047_RS0102005 and H047_RS0103695 and unknown gene).